AGORA2 Bacillus cereus G9842: Pyrimidine synthesis
Organism: Bacillus cereus G9842
22 reactions and 19 genes.

reaction | equation | compartment | EC | gene rule | PMID
CBPS: Carbamoyl-Phosphate Synthase (Glutamine-Hydrolysing) | 2 ATP + L-glutamine + H2O + Bicarbonate → 2 ADP + Carbamoyl phosphate + L-glutamate + 2 H+ + phosphate | cytosol | 6.3.5.5 | 405531.7.3903_1.peg or 405531.7.3904_4.peg | -
ASPCT: aspartate carbamoyltransferase | L-aspartate + Carbamoyl phosphate → N-Carbamoyl-L-aspartate + H+ + phosphate | cytosol | 2.1.3.2 | 405531.7.3906_5.peg | -
DHORTS: Dihydroorotase | (S)-dihydroorotate + H2O ⇌ N-Carbamoyl-L-aspartate + H+ | cytosol | 3.5.2.3 | 405531.7.3905_6.peg | -
CTPS2: CTP Synthase (Glutamine) | ATP + L-glutamine + H2O + UTP → ADP + CTP + L-glutamate + 2 H+ + phosphate | cytosol | 6.3.4.2 | 405531.7.5341_19.peg | -
DHORDi: (S)-Dihydroorotateoxygen oxidoreductase | (S)-dihydroorotate + O2 → Hydrogen peroxide + Orotate | cytosol | 1.3.3.1 | 6666666.58845.peg.3909 and 6666666.58845.peg.3908 | -
OROTPT: Orotidine-5-phosphate pyrophosphate phosphoribosyltransferase | Orotate + 5-Phospho-alpha-D-ribose 1-diphosphate → Orotidine 5-phosphate + Diphosphate | cytosol | 2.4.2.10 | 405531.7.3899_13.peg | -
OMPDC: Orotidine-5-Phosphate Decarboxylase | H+ + Orotidine 5-phosphate → CO2 + UMP | cytosol | 4.1.1.23 | 405531.7.3900_14.peg | -
URIK1: Uridine Kinase (ATP:Uridine) | ATP + Uridine → ADP + H+ + UMP | cytosol | 2.7.1.213, 2.7.1.48 | (6666666.58845.peg.2992 or 6666666.58845.peg.2943) or 6666666.58845.peg.4422 | -
URIK10: cytidine kinase (dCTP:Cytidine) | Cytidine + dCTP → CMP + dCDP + H+ | cytosol | 2.7.1.48 | 6666666.58845.peg.4422 | -
URIK11: cytidine kinase (dUTP:Cytidine) | Cytidine + dUTP → CMP + dUDP + H+ | cytosol | 2.7.1.48 | 6666666.58845.peg.4422 | -
URIK12: cytidine kinase (dATP:Cytidine) | Cytidine + dATP → CMP + dADP + H+ | cytosol | 2.7.1.48 | 6666666.58845.peg.4422 | -
URIK13: cytidine kinase (dGTP:Cytidine) | Cytidine + dGTP → CMP + dGDP + H+ | cytosol | 2.7.1.48 | 6666666.58845.peg.4422 | -
URIK14: cytidine kinase (dTTP:Cytidine) | Cytidine + dTTP → CMP + dTDP + H+ | cytosol | 2.7.1.48 | 6666666.58845.peg.4422 | -
URIK2: uridine kinase (GTP:Uridine) | GTP + Uridine → GDP + H+ + UMP | cytosol | 2.7.1.48 | (6666666.58845.peg.2992 or 6666666.58845.peg.2943) or 6666666.58845.peg.4422 | -
URIK3: uridine kinase (ITP:Uridine) | ITP(3-) + Uridine → H+ + IDP(3-) + UMP | cytosol | 2.7.1.48 | (6666666.58845.peg.2992 or 6666666.58845.peg.2943) or 6666666.58845.peg.4422 | -
URIK4: uridine kinase (UTP:Uridine) | Uridine + UTP → H+ + UDP + UMP | cytosol | 2.7.1.48 | 6666666.58845.peg.4422 | -
URIK5: uridine kinase (dCTP:Uridine) | dCTP + Uridine → dCDP + H+ + UMP | cytosol | 2.7.1.48 | 6666666.58845.peg.4422 | -
URIK6: uridine kinase (dUTP:Uridine) | dUTP + Uridine → dUDP + H+ + UMP | cytosol | 2.7.1.48 | 6666666.58845.peg.4422 | -
URIK7: uridine kinase (dATP:Uridine) | dATP + Uridine → dADP + H+ + UMP | cytosol | 2.7.1.48 | 6666666.58845.peg.4422 | -
URIK8: uridine kinase (dGTP:Uridine) | dGTP + Uridine → dGDP + H+ + UMP | cytosol | 2.7.1.48 | 6666666.58845.peg.4422 | -
URIK9: uridine kinase (dTTP:Uridine) | dTTP + Uridine → dTDP + H+ + UMP | cytosol | 2.7.1.48 | 6666666.58845.peg.4422 | -
YUMPS: yUMP synthetase | alpha-D-Ribose 5-phosphate + uracil ⇌ H2O + Pseudouridine 5-phosphate | cytosol | 4.2.1.70 | ((6666666.58845.peg.4578 or 6666666.58845.peg.139 or 6666666.58845.peg.414) and 6666666.58845.peg.3833) or (6666666.58845.peg.4736 and 6666666.58845.peg.3916 and 6666666.58845.peg.1373) | -